Cardiolipin Biosynthesis CL(22:5(7Z,10Z,13Z,16Z,19Z)/14:0/22:5(4Z,7Z,10Z,13Z,16Z)/22:5(7Z,10Z,13Z,16Z,19Z)) (SMP0673755)

Organism: Rattus norvegicus
Category: Metabolite Pathway / Metabolic

Summary
Cardiolipin (CL) is an important component of the inner mitochondrial membrane where it constitutes about 20% of the total lipid composition. It is essential for the optimal function of numerous enzymes that are involved in mitochondrial energy metabolism (Wikipedia). Cardiolipin biosynthesis occurs mainly in the mitochondria, but there also exists an alternative synthesis route for CDP-diacylglycerol that takes place in the endoplasmic reticulum. This second route may supplement this pathway. All membrane-localized enzymes are coloured dark green in the image. First, dihydroxyacetone phosphate (or glycerone phosphate) from glycolysis is used by the cytosolic enzyme glycerol-3-phosphate dehydrogenase [NAD(+)] to synthesize sn-glycerol 3-phosphate. Second, the mitochondrial outer membrane enzyme glycerol-3-phosphate acyltransferase esterifies an acyl-group to the sn-1 position of sn-glycerol 3-phosphate to form 1-acyl-sn-glycerol 3-phosphate (lysophosphatidic acid or LPA). Third, the enzyme 1-acyl-sn-glycerol-3-phosphate acyltransferase converts LPA into phosphatidic acid (PA or 1,2-diacyl-sn-glycerol 3-phosphate) by esterifying an acyl-group to the sn-2 position of the glycerol backbone. PA is then transferred to the inner mitochondrial membrane to continue cardiolipin synthesis. Fourth, magnesium-dependent phosphatidate cytidylyltransferase catalyzes the conversion of PA into CDP-diacylglycerol. Fifth, CDP-diacylglycerol--glycerol-3-phosphate 3-phosphatidyltransferase synthesizes phosphatidylglycerophosphate (PGP). Sixth, phosphatidylglycerophosphatase and protein-tyrosine phosphatase dephosphorylates PGP to form phosphatidylglycerol (PG). Last, cardiolipin synthase catalyzes the synthesis of cardiolipin by transferring a phosphatidyl group from a second CDP-diacylglycerol to PG. It requires a divalent metal cation cofactor.

References
PMID 15057822, PMID 22673903, PMID 15489334, PMID 15632090